GCF_020709245.1 (pascalaldo/bigg_models_data): Riboflavin metabolism
Organism: an organism or community that the file does not name
3 reactions and 5 genes.
The model file names no subsystems; reactions are grouped by the subsystem or pathway that their identifiers have in BiGG, VMH, KEGG or MetaCyc, so a group may be only a fragment of its pathway.

reaction | equation | compartment | EC | gene rule | PMID
ACP1_FMN: Acid phosphatase (FMN) | FMN C17H19N4O9P + H2O => Phosphate + Riboflavin C17H20N4O6 | cytosol | 3.1.3.102, 3.1.3.2 | CLOINNGCF_020709245_01955 or CLOINNGCF_020709245_09755 or CLOINNGCF_020709245_14985 | -
GTPCII: GTP cyclohydrolase II | GTP + 3 H2O => 2 5 Diamino 6 hydroxy 4 5 phosphoribosylamino pyrimidine + Formate + 2 H+ + Diphosphate | cytosol | - | CLOINNGCF_020709245_20795 | -
DHPPDA: Diaminohydroxyphosphoribosylaminopyrimidine deaminase | 2 5 Diamino 6 hydroxy 4 5 phosphoribosylamino pyrimidine + H2O + H+ => 5-Amino-6-(5'-phosphoribosylamino)uracil + Ammonium | cytosol | - | CLOINNGCF_020709245_20785 | -